One subsystem of AGORA2 Staphylococcus aureus subsp aureus 21236, a genome-scale metabolic model of Staphylococcus aureus subsp aureus 21236, version 2.01: 14 reactions and 12 genes.

1. 3,4-Dihydroxy-2-butanone-4-phosphate synthase, EC 4.1.99.12
   D-ribulose 5-phosphate(2-) → 3,4-dihydroxy-2-butanone 4-phosphate + Formate + proton  (cytosol)
   Genes: 904739.3.833_6.peg

2. riboflavin synthase, EC 2.5.1.9
   4-(1-D-Ribitylamino)-5-aminouracil + 3,4-dihydroxy-2-butanone 4-phosphate → 6,7-Dimethyl-8-(1-D-ribityl)lumazine + 2 Water + hydrogenphosphate  (cytosol)
   Genes: 904739.3.832_8.peg

3. riboflavin synthase, EC 2.5.1.9
   2 6,7-Dimethyl-8-(1-D-ribityl)lumazine → 4-(1-D-Ribitylamino)-5-aminouracil + Riboflavin  (cytosol)
   Genes: 904739.3.834_10.peg

4. Riboflavin Kinase, EC 2.7.1.26
   ATP + Riboflavin → ADP + FMN + proton  (cytosol)
   Genes: 904739.3.1631_19_17.peg

5. FMN Adenylyltransferase, EC 2.7.7.2
   ATP + FMN + proton → Flavin adenine dinucleotide oxidized + Diphosphate  (cytosol)
   Genes: 904739.3.1631_19_17.peg

6. FMN reductase, EC 1.5.1.29
   FMN + proton + Nicotinamide adenine dinucleotide - reduced → Reduced FMN + Nicotinamide adenine dinucleotide  (cytosol)
   Genes: SA21236_RS05470

7. diaminohydroxyphosphoribosylaminopryrimidine deaminase (25drapp), EC 3.5.4.26
   2,5-Diamino-6-(ribosylamino)-4-(3H)-pyrimidinone 5-phosphate + Water + proton → 5-Amino-6-(5-phosphoribosylamino)uracil + Ammonium  (cytosol)
   Genes: 904739.3.835_2_5.peg

8. 5-amino-6-(5-phosphoribosylamino)uracil reductase, EC 1.1.1.193
   5-Amino-6-(5-phosphoribosylamino)uracil + proton + Nicotinamide adenine dinucleotide phosphate - reduced → 5-Amino-6-(5-phosphoribitylamino)uracil + Nicotinamide adenine dinucleotide phosphate  (cytosol)
   Genes: 904739.3.835_2_5.peg

9. pyrimidine phosphatase, EC 3.1.3.-
   5-Amino-6-(5-phosphoribitylamino)uracil + Water → 4-(1-D-Ribitylamino)-5-aminouracil + hydrogenphosphate  (cytosol)

10. Ferroxidase, EC 1.16.3.1
   4 Fe2+ + 4 proton + O2 → 4 Fe3+ + 2 Water  (cytosol)
   Genes: SA21236_RS06505

11. GTP cyclohydrolase II, EC 3.5.4.25
   GTP + 3 Water → 2,5-Diamino-6-hydroxy-4-(5-phosphoribosylamino)-pyrimidine + Formate + 2 proton + Diphosphate  (cytosol)
   Genes: 904739.3.833_6.peg

12. diaminohydroxyphosphoribosylaminopyrimidine deaminase, EC 3.5.4.26
   2,5-Diamino-6-hydroxy-4-(5-phosphoribosylamino)-pyrimidine + Water + proton → 5-Amino-6-(5-phosphoribosylamino)uracil + Ammonium  (cytosol)
   Genes: SA21236_RS08320 and SA21236_RS08320

13. GTP diphosphokinase, EC 2.7.6.5
   ATP + GTP → AMP + Guanosine 3-diphosphate 5-triphosphate + proton  (cytosol)
   Genes: SA21236_RS07700 or (SA21236_RS14685 or SA21236_RS15200)

14. 5-Nucleotidase (dTMP), EC 3.1.3.35, 3.1.3.5, 3.1.3.89
   Water + NMN → hydrogenphosphate + N-Ribosylnicotinamide  (cytosol)
   Genes: SA21236_RS08840

Subsystem: Vitamin B2 metabolism